De Novo Triacylglycerol Biosynthesis TG(18:4(6Z,9Z,12Z,15Z)/20:3(5Z,8Z,11Z)/24:1(15Z)) (SMP0076090, PW077106)

Organism: Bos taurus
Category: Metabolic

Summary:
A triglyceride (TG, triacylglycerol, TAG, or triacylglyceride) is an ester derived from glycerol and three fatty acids. Triglycerides are the main constituents of body fat in humans and other animals, as well as vegetable fat. They are also present in the blood to enable the bidirectional transference of adipose fat and blood glucose from the liver, and are a major component of human skin oils (Wikipedia). De novo biosynthesis of triglycerides is also known as the phosphatidic acid pathway, and it is mainly associated with the liver and adipose tissue. All membrane-localized enzymes are coloured dark green in the image. First, dihydroxyacetone phosphate (or glycerone phosphate) from glycolysis is used by the cytosolic enzyme glycerol-3-phosphate dehydrogenase [NAD(+)] to synthesize sn-glycerol 3-phosphate. Second, the mitochondrial outer membrane enzyme glycerol-3-phosphate acyltransferase esterifies an acyl-group to the sn-1 position of sn-glycerol 3-phosphate to form 1-acyl-sn-glycerol 3-phosphate (lysophosphatidic acid or LPA). The next three steps are localized to the endoplasmic reticulum membrane. The enzyme 1-acyl-sn-glycerol-3-phosphate acyltransferase converts LPA into phosphatidic acid (1,2-diacyl-sn-glycerol 3-phosphate) by esterifying an acyl-group to the sn-2 position of the glycerol backbone. Next, magnesium-dependent phosphatidate phosphatase catalyzes the conversion of phosphatidic acid into diacylglycerol. Last, the enzyme diacylglycerol O-acyltransferase synthesizes triacylglycerol from diacylglycerol and a fatty acyl-CoA.

Reactions and transport:
1. NADH + Dihydroxyacetone phosphate + Hydrogen Ion => NAD + Glycerol 3-phosphate; catalyst: Glycerol-3-phosphate dehydrogenase [NAD(+)], cytoplasmic (GPD1)
2. Glycerol 3-phosphate + Stearidonoyl-CoA => Coenzyme A + LPA(18:4(6Z,9Z,12Z,15Z)/0:0); catalyst: Dihydroxyacetone phosphate acyltransferase (GNPAT)
3. Transport: LPA(18:4(6Z,9Z,12Z,15Z)/0:0) [Mitochondrial Outer Membrane] => LPA(18:4(6Z,9Z,12Z,15Z)/0:0) [Endoplasmic Reticulum Membrane]
4. LPA(18:4(6Z,9Z,12Z,15Z)/0:0) + Meadoyl-CoA => Coenzyme A + PA(18:4(6Z,9Z,12Z,15Z)/20:3(5Z,8Z,11Z)); catalyst: 1-acyl-sn-glycerol-3-phosphate acyltransferase alpha (AGPAT1)
5. Water + PA(18:4(6Z,9Z,12Z,15Z)/20:3(5Z,8Z,11Z)) => DG(18:4(6Z,9Z,12Z,15Z)/20:3(5Z,8Z,11Z)/0:0) + Phosphate; catalyst: Lipin 1 (LPIN1)
6. Nervonoyl-CoA + DG(18:4(6Z,9Z,12Z,15Z)/20:3(5Z,8Z,11Z)/0:0) => Coenzyme A + TG(18:4(6Z,9Z,12Z,15Z)/20:3(5Z,8Z,11Z)/24:1(15Z)); catalyst: Diacylglycerol O-acyltransferase 1 (DGAT1)

Linked pathways:
Glycolysis via Dihydroxyacetone phosphate

Proteins:
Glycerol-3-phosphate dehydrogenase [NAD(+)], cytoplasmic (GPD1, Q5EA88); Dihydroxyacetone phosphate acyltransferase (GNPAT, A4IF87); Lipin 1 (LPIN1, E1BPE8); Diacylglycerol O-acyltransferase 1 (DGAT1, Q8MK44); 1-acyl-sn-glycerol-3-phosphate acyltransferase alpha (AGPAT1, Q95JH2)

Metabolites:
Coenzyme A; DG(18:4(6Z,9Z,12Z,15Z)/20:3(5Z,8Z,11Z)/0:0); Dihydroxyacetone phosphate; Glycerol 3-phosphate; Hydrogen Ion; LPA(18:4(6Z,9Z,12Z,15Z)/0:0); Meadoyl-CoA; NAD; NADH; Nervonoyl-CoA; PA(18:4(6Z,9Z,12Z,15Z)/20:3(5Z,8Z,11Z)); Phosphate; Stearidonoyl-CoA; TG(18:4(6Z,9Z,12Z,15Z)/20:3(5Z,8Z,11Z)/24:1(15Z)); Water